One subsystem of Ecoli2011-iJO1366 (ankueken/network_reduction_by_balanced_complexes), a genome-scale metabolic model of an organism or community that the file does not name: 144 reactions.
The model file names no subsystems; reactions are grouped by the subsystem or pathway that their identifiers have in BiGG, VMH, KEGG or MetaCyc, so a group may be only a fragment of its pathway.

- AMP C10H12N5O7P + ATP C10H12N5O13P3 => 2 ADP C10H12N5O10P2 in the cytosol. Adenylate kinase (EC 2.7.4.3), no gene assigned.
- AMP C10H12N5O7P + GTP C10H12N5O14P3 => ADP C10H12N5O10P2 + GDP C10H12N5O11P2 in the cytosol. Adentylate kinase (GTP) (EC 2.7.4.10, 2.7.4.4), no gene assigned.
- ATP C10H12N5O13P3 => CAMP C10H11N5O6P + Diphosphate in the cytosol. Adenylate cyclase (EC 4.6.1.1), no gene assigned.
- CAMP C10H11N5O6P + H2O => AMP C10H12N5O7P + H+ in the cytosol. 3',5'-cyclic-nucleotide phosphodiesterase (EC 3.1.4.17, 3.1.4.53), no gene assigned.
- ADPribose C15H21N5O14P2 + H2O => AMP C10H12N5O7P + 2 H+ + Alpha-D-Ribose 5-phosphate in the cytosol. ADPribose diphosphatase (EC 3.6.1.13), no gene assigned.
- AMP C10H12N5O7P + H2O => Adenine + Alpha-D-Ribose 5-phosphate in the cytosol. AMP nucleosidase (EC 3.2.2.4), no gene assigned.
- Adenine + H+ + H2O => Hypoxanthine + Ammonium in the cytosol. Adenine deaminase (EC 3.5.4.2), no gene assigned.
- H2O + Hypoxanthine + NAD+ => H+ + NADH + Xanthine in the cytosol. Hypoxanthine dehydrogenase (EC 1.17.1.4), no gene assigned.
- H2O + NAD+ + Xanthine => H+ + NADH + Urate C5H4N4O3 in the cytosol. Xanthine dehydrogenase (EC 1.17.1.4), no gene assigned.
- 5-Phospho-alpha-D-ribose 1-diphosphate + Xanthine => Diphosphate + Xanthosine 5'-phosphate in the cytosol. Xanthine phosphoribosyltransferase (EC 2.4.2.22, 2.4.2.8), no gene assigned.
- H2O + Xanthosine 5'-phosphate => Phosphate + Xanthosine in the cytosol. 5'-nucleotidase (XMP) (EC 3.1.3.5), no gene assigned.
- Phosphate + Xanthosine => Alpha-D-Ribose 1-phosphate + Xanthine in the cytosol. Purine-nucleoside phosphorylase (Xanthosine) (EC 2.4.2.-, 2.4.2.1), no gene assigned.
- Adenine + Alpha-D-Ribose 1-phosphate => Adenosine + Phosphate in the cytosol. Purine-nucleoside phosphorylase (Adenosine) (EC 2.4.2.1), no gene assigned.
- Adenosine + H+ + H2O => Inosine + Ammonium in the cytosol. Adenosine deaminase (EC 3.5.4.4), no gene assigned.
- H2O + Inosine => Hypoxanthine + rib-D in the cytosol. Inosine hydrolase (EC 3.2.2.1, 3.2.2.2, 3.2.2.8), no gene assigned.
- Hypoxanthine + 5-Phospho-alpha-D-ribose 1-diphosphate => IMP C10H11N4O8P + Diphosphate in the cytosol. Hypoxanthine phosphoribosyltransferase (Hypoxanthine) (EC 2.4.2.8), no gene assigned.
- H2O + IMP C10H11N4O8P => Inosine + Phosphate in the cytosol. 5'-nucleotidase (IMP) (EC 3.1.3.5, 3.1.3.99), no gene assigned.
- ATP C10H12N5O13P3 + Inosine => ADP C10H12N5O10P2 + H+ + IMP C10H11N4O8P in the cytosol. Insosine kinase (EC 2.7.1.73), no gene assigned.
- Inosine + Phosphate => Hypoxanthine + Alpha-D-Ribose 1-phosphate in the cytosol. Purine-nucleoside phosphorylase (Inosine) (EC 2.4.2.1, 2.4.2.15), no gene assigned.
- Hypoxanthine + Alpha-D-Ribose 1-phosphate => Inosine + Phosphate in the cytosol. Purine-nucleoside phosphorylase (Inosine) (EC 2.4.2.1, 2.4.2.15), no gene assigned.
- 2-Deoxy-D-ribose 1-phosphate + Hypoxanthine => Deoxyinosine + Phosphate in the cytosol. Purine-nucleoside phosphorylase (Deoxyinosine) (EC 2.4.2.1, 2.4.2.4), no gene assigned.
- Deoxyinosine + Phosphate => 2-Deoxy-D-ribose 1-phosphate + Hypoxanthine in the cytosol. Purine-nucleoside phosphorylase (Deoxyinosine) (EC 2.4.2.1, 2.4.2.4), no gene assigned.
- 2-Deoxy-D-ribose 1-phosphate + Uracil => Deoxyuridine + Phosphate in the cytosol. Deoxyuridine phosphorylase (EC 2.4.2.1, 2.4.2.2, 2.4.2.3), no gene assigned.
- ATP C10H12N5O13P3 + Deoxyuridine => ADP C10H12N5O10P2 + DUMP C9H11N2O8P + H+ in the cytosol. Deoxyuridine kinase (ATP:Deoxyuridine) (EC 2.7.1.145, 2.7.1.21), no gene assigned.
- DUMP C9H11N2O8P + H2O => Deoxyuridine + Phosphate in the cytosol. 5'-nucleotidase (dUMP) (EC 3.1.3.5, 3.1.3.89), no gene assigned.
- Deoxyuridine + Phosphate => 2-Deoxy-D-ribose 1-phosphate + Uracil in the cytosol. Deoxyuridine phosphorylase (EC 2.4.2.1, 2.4.2.2, 2.4.2.3), no gene assigned.
- 2-Deoxy-D-ribose 1-phosphate + Adenine => dad-2 + Phosphate in the cytosol. Purine-nucleoside phosphorylase (Deoxyadenosine) (EC 2.4.2.1), no gene assigned.
- dad-2 + H+ + H2O => Deoxyinosine + Ammonium in the cytosol. Deoxyadenosine deaminase (EC 3.5.4.4), no gene assigned.
- dad-2 + Phosphate => 2-Deoxy-D-ribose 1-phosphate + Adenine in the cytosol. Purine-nucleoside phosphorylase (Deoxyadenosine) (EC 2.4.2.1), no gene assigned.
- 2-Deoxy-D-ribose 1-phosphate + Guanine => Deoxyguanosine + Phosphate in the cytosol. Purine-nucleoside phosphorylase (Deoxyguanosine) (EC 2.4.2.1, 2.4.2.4), no gene assigned.
- Deoxyguanosine + Phosphate => 2-Deoxy-D-ribose 1-phosphate + Guanine in the cytosol. Purine-nucleoside phosphorylase (Deoxyguanosine) (EC 2.4.2.1, 2.4.2.4), no gene assigned.
- 2-Deoxy-D-ribose 1-phosphate + Thymine C5H6N2O2 => Phosphate + Thymidine C10H14N2O5 in the cytosol. Thymidine phosphorylase (EC 2.4.2.2, 2.4.2.4), no gene assigned.
- ATP C10H12N5O13P3 + Thymidine C10H14N2O5 => ADP C10H12N5O10P2 + DTMP C10H13N2O8P + H+ in the cytosol. Thymidine kinase (ATP:thymidine) (EC 2.7.1.145, 2.7.1.21), no gene assigned.
- ATP C10H12N5O13P3 + DTMP C10H13N2O8P => ADP C10H12N5O10P2 + DTDP C10H13N2O11P2 in the cytosol. DTMP kinase (EC 2.7.4.12, 2.7.4.13, 2.7.4.9), no gene assigned.
- ATP C10H12N5O13P3 + DTDP C10H13N2O11P2 => ADP C10H12N5O10P2 + DTTP C10H13N2O14P3 in the cytosol. Nucleoside-diphosphate kinase (ATP:dTDP) (EC 2.7.4.6), no gene assigned.
- DTTP C10H13N2O14P3 + H2O => DTMP C10H13N2O8P + H+ + Diphosphate in the cytosol. Nucleoside triphosphate pyrophosphorylase (dttp) (EC 3.6.1.19, 3.6.1.9), no gene assigned.
- DTMP C10H13N2O8P + H2O => Phosphate + Thymidine C10H14N2O5 in the cytosol. 5'-nucleotidase (dTMP) (EC 3.1.3.35, 3.1.3.5, 3.1.3.89), no gene assigned.
- Phosphate + Thymidine C10H14N2O5 => 2-Deoxy-D-ribose 1-phosphate + Thymine C5H6N2O2 in the cytosol. Thymidine phosphorylase (EC 2.4.2.2, 2.4.2.4), no gene assigned.
- ADP C10H12N5O10P2 + DTTP C10H13N2O14P3 => ATP C10H12N5O13P3 + DTDP C10H13N2O11P2 in the cytosol. Nucleoside-diphosphate kinase (ATP:dTDP) (EC 2.7.4.6), no gene assigned.
- ADP C10H12N5O10P2 + DTDP C10H13N2O11P2 => ATP C10H12N5O13P3 + DTMP C10H13N2O8P in the cytosol. DTMP kinase (EC 2.7.4.12, 2.7.4.13, 2.7.4.9), no gene assigned.
- Guanine + H+ + H2O => Ammonium + Xanthine in the cytosol. Guanine deaminase (EC 3.5.4.3), no gene assigned.
- Alpha-D-Ribose 1-phosphate + Xanthine => Phosphate + Xanthosine in the cytosol. Purine-nucleoside phosphorylase (Xanthosine) (EC 2.4.2.-, 2.4.2.1), no gene assigned.
- H2O + Xanthosine => rib-D + Xanthine in the cytosol. Xanthosine hydrolase (EC 3.2.2.1), no gene assigned.
- Guanine + 5-Phospho-alpha-D-ribose 1-diphosphate => GMP C10H12N5O8P + Diphosphate in the cytosol. Guanine phosphoribosyltransferase (EC 2.4.2.22, 2.4.2.7, 2.4.2.8), no gene assigned.
- ATP C10H12N5O13P3 + GMP C10H12N5O8P => ADP C10H12N5O10P2 + GDP C10H12N5O11P2 in the cytosol. Guanylate kinase (GMP:ATP) (EC 2.7.4.8), no gene assigned.
- GMP C10H12N5O8P + H2O => Guanosine + Phosphate in the cytosol. 5'-nucleotidase (GMP) (EC 3.1.3.5), no gene assigned.
- ATP C10H12N5O13P3 + Guanosine => ADP C10H12N5O10P2 + GMP C10H12N5O8P + H+ in the cytosol. Guanosine kinase (EC 2.7.1.73), no gene assigned.
- Guanosine + Phosphate => Guanine + Alpha-D-Ribose 1-phosphate in the cytosol. Purine-nucleoside phosphorylase (Guanosine) (EC 2.4.2.1, 2.4.2.15), no gene assigned.
- Guanine + Alpha-D-Ribose 1-phosphate => Guanosine + Phosphate in the cytosol. Purine-nucleoside phosphorylase (Guanosine) (EC 2.4.2.1, 2.4.2.15), no gene assigned.
- Alpha-D-Ribose 1-phosphate + Uracil => Phosphate + Uridine in the cytosol. Pyrimidine-nucleoside phosphorylase (uracil) (EC 2.4.2.2, 2.4.2.3), no gene assigned.
- Phosphate + Uridine => Alpha-D-Ribose 1-phosphate + Uracil in the cytosol. Pyrimidine-nucleoside phosphorylase (uracil) (EC 2.4.2.2, 2.4.2.3), no gene assigned.
- H+ + NADH + O2 + Uracil => NAD+ + Ureidoacrylate peracid in the cytosol. Pyrimidine oxygenase, no gene assigned.
- H2O + Ureidoacrylate peracid => Carbamate + H+ + Peroxyaminoacrylate in the cytosol. Peroxyureidoacrylate hydrolase (EC 3.5.1.110), no gene assigned.
- Carbamate + 2 H+ => CO2 + Ammonium in the cytosol. Carbamate deaminase (EC 3.5.1.110, 4.2.1.104), no gene assigned.
- NADH + Peroxyaminoacrylate => 3-Aminoacrylate + H2O + NAD+ in the cytosol. Peroxyaminoacrylate reductase, no gene assigned.
- 3-Aminoacrylate + H+ + H2O => Malonate semialdehyde + Ammonium in the cytosol. 3-aminoacrylate hydrolase (EC 3.5.1.-), no gene assigned.
- H+ + Malonate semialdehyde + NADPH => 3-Hydroxypropanoate + NADP+ in the cytosol. Malonic semialdehyde reductase (EC 1.1.1.-, 1.1.1.298), no gene assigned.
- 5-Phospho-alpha-D-ribose 1-diphosphate + Uracil => Diphosphate + UMP C9H11N2O9P in the cytosol. Uracil phosphoribosyltransferase (EC 2.4.2.9), no gene assigned.
- H2O + UMP C9H11N2O9P => Phosphate + Uridine in the cytosol. 5'-nucleotidase (UMP) (EC 3.1.3.5), no gene assigned.
- GTP C10H12N5O14P3 + Uridine => GDP C10H12N5O11P2 + H+ + UMP C9H11N2O9P in the cytosol. Uridine kinase (GTP:Uridine) (EC 2.7.1.48), no gene assigned.
- ATP C10H12N5O13P3 + UMP C9H11N2O9P => ADP C10H12N5O10P2 + UDP C9H11N2O12P2 in the cytosol. UMP kinase (EC 2.7.4.14, 2.7.4.22, 2.7.4.4), no gene assigned.
- ATP C10H12N5O13P3 + UDP C9H11N2O12P2 => ADP C10H12N5O10P2 + UTP C9H11N2O15P3 in the cytosol. Nucleoside-diphosphate kinase (ATP:UDP) (EC 2.7.4.6), no gene assigned.
- H2O + UTP C9H11N2O15P3 => H+ + Diphosphate + UMP C9H11N2O9P in the cytosol. Nucleoside triphosphate pyrophosphorylase (utp) (EC 3.6.1.8, 3.6.1.9), no gene assigned.
- 2 Flavodoxin reduced + 2 H+ + UTP C9H11N2O15P3 => DUTP C9H11N2O14P3 + 2 Flavodoxin semi oxidized + H2O in the cytosol. Ribonucleoside-triphosphate reductase (UTP) (flavodoxin), no gene assigned.
- DUTP C9H11N2O14P3 + H2O => DUMP C9H11N2O8P + H+ + Diphosphate in the cytosol. DUTP diphosphatase (EC 3.6.1.-, 3.6.1.23, 3.6.1.9), no gene assigned.
- DUMP C9H11N2O8P + 5,10-Methylenetetrahydrofolate => 7,8-Dihydrofolate + DTMP C10H13N2O8P in the cytosol. Thymidylate synthase (EC 2.1.1.45), no gene assigned.
- ADP C10H12N5O10P2 + DUTP C9H11N2O14P3 => ATP C10H12N5O13P3 + DUDP C9H11N2O11P2 in the cytosol. Nucleoside-diphosphate kinase (ATP:dUDP) (EC 2.7.4.6), no gene assigned.
- ATP C10H12N5O13P3 + DUDP C9H11N2O11P2 => ADP C10H12N5O10P2 + DUTP C9H11N2O14P3 in the cytosol. Nucleoside-diphosphate kinase (ATP:dUDP) (EC 2.7.4.6), no gene assigned.
- ADP C10H12N5O10P2 + UTP C9H11N2O15P3 => ATP C10H12N5O13P3 + UDP C9H11N2O12P2 in the cytosol. Nucleoside-diphosphate kinase (ATP:UDP) (EC 2.7.4.6), no gene assigned.
- Reduced thioredoxin + UDP C9H11N2O12P2 => DUDP C9H11N2O11P2 + H2O + Oxidized thioredoxin in the cytosol. Ribonucleoside-diphosphate reductase (UDP) (EC 1.17.4.1), no gene assigned.
- Glutaredoxin (reduced) + UDP C9H11N2O12P2 => DUDP C9H11N2O11P2 + Glutaredoxin (oxidized) + H2O in the cytosol. Ribonucleoside-diphosphate reductase (UDP) (glutaredoxin), no gene assigned.
- ADP C10H12N5O10P2 + UDP C9H11N2O12P2 => ATP C10H12N5O13P3 + UMP C9H11N2O9P in the cytosol. UMP kinase (EC 2.7.4.14, 2.7.4.22, 2.7.4.4), no gene assigned.
- H+ + NADH + Uracil => 5,6-dihydrouracil + NAD+ in the cytosol. Dihydrouracil dehydrogenase (NAD) (EC 1.3.1.1), no gene assigned.
- 5,6-dihydrouracil + NAD+ => H+ + NADH + Uracil in the cytosol. Dihydrouracil dehydrogenase (NAD) (EC 1.3.1.1), no gene assigned.
- Adenine + 5-Phospho-alpha-D-ribose 1-diphosphate => AMP C10H12N5O7P + Diphosphate in the cytosol. Adenine phosphoribosyltransferase (EC 2.4.2.7, 2.4.2.8), no gene assigned.
- Adenosine + ATP C10H12N5O13P3 => ADP C10H12N5O10P2 + AMP C10H12N5O7P + H+ in the cytosol. Adenosine kinase (EC 2.7.1.20, 2.7.1.74), no gene assigned.
- Adenosine + Phosphate => Adenine + Alpha-D-Ribose 1-phosphate in the cytosol. Purine-nucleoside phosphorylase (Adenosine) (EC 2.4.2.1), no gene assigned.
- 2 ATP C10H12N5O13P3 + H+ => P1,P4-Bis(5'-adenosyl) tetraphosphate + Diphosphate in the cytosol. Ap4A synthetase (EC 2.7.7), no gene assigned.
- P1,P4-Bis(5'-adenosyl) tetraphosphate + H2O => 2 ADP C10H12N5O10P2 + 2 H+ in the cytosol. Ap4A hydrolase (EC 3.6.1.41), no gene assigned.
- ATP C10H12N5O13P3 + H+ + H2O => ITP C10H11N4O14P3 + Ammonium in the cytosol. ATP amine hydrolysis (spontaneous) (EC 3.5.4.17, 3.5.4.18), no gene assigned.
- AMP C10H12N5O7P + ITP C10H11N4O14P3 => ADP C10H12N5O10P2 + IDP C10H11N4O11P2 in the cytosol. Adentylate kinase (ITP), no gene assigned.
- ADP C10H12N5O10P2 + IDP C10H11N4O11P2 => AMP C10H12N5O7P + ITP C10H11N4O14P3 in the cytosol. Adentylate kinase (ITP), no gene assigned.
- H2O + ITP C10H11N4O14P3 => H+ + IDP C10H11N4O11P2 + Phosphate in the cytosol. Nucleoside-triphosphatase (ITP) (EC 3.6.1, 3.6.1.5), no gene assigned.
- H2O + ITP C10H11N4O14P3 => H+ + IMP C10H11N4O8P + Diphosphate in the cytosol. Nucleoside triphosphate pyrophosphorylase (itp) (EC 3.6.1.-, 3.6.1.8, 3.6.1.9), no gene assigned.
- GTP C10H12N5O14P3 + H+ + H2O => Ammonium + XTP in the cytosol. GTP amine hydrolysis (spontaneous), no gene assigned.
- H2O + XTP => H+ + Diphosphate + Xanthosine 5'-phosphate in the cytosol. Nucleoside triphosphate pyrophosphorylase (xtp) (EC 3.6.1.-, 3.6.1.66), no gene assigned.
- GTP C10H12N5O14P3 => 3',5'-Cyclic GMP + Diphosphate in the cytosol. Guanylate cyclase (EC 4.6.1.1, 4.6.1.2), no gene assigned.
- 3',5'-Cyclic GMP + H2O => GMP C10H12N5O8P + H+ in the cytosol. 3',5'-cyclic-nucleotide phosphodiesterase (EC 3.1.4.17, 3.1.4.35), no gene assigned.
- ATP C10H12N5O13P3 + GDP C10H12N5O11P2 => ADP C10H12N5O10P2 + GTP C10H12N5O14P3 in the cytosol. Nucleoside-diphosphate kinase (ATP:GDP) (EC 2.7.4.6), no gene assigned.
- AMP C10H12N5O7P + H2O => Adenosine + Phosphate in the cytosol. 5'-nucleotidase (AMP) (EC 3.1.3.5), no gene assigned.
- GTP C10H12N5O14P3 + H2O => GDP C10H12N5O11P2 + H+ + Phosphate in the cytosol. Nucleoside-triphosphatase (GTP) (EC 3.6.1.15, 3.6.1.5, 3.6.5.1), no gene assigned.
- GTP C10H12N5O14P3 + H2O => GMP C10H12N5O8P + H+ + Diphosphate in the cytosol. Nucleoside triphosphate pyrophosphorylase (gtp) (EC 3.6.1.-, 3.6.1.8, 3.6.1.9), no gene assigned.
- ATP C10H12N5O13P3 + H2O => AMP C10H12N5O7P + H+ + Diphosphate in the cytosol. Nucleoside triphosphate pyrophosphorylase (atp) (EC 3.6.1.8, 3.6.1.9), no gene assigned.
- GTP C10H12N5O14P3 + H2O => Guanosine + Inorganic triphosphate in the cytosol. Nucleoside triphosphate tripolyhydrolase, no gene assigned.
- ADP C10H12N5O10P2 + Reduced thioredoxin => DADP C10H12N5O9P2 + H2O + Oxidized thioredoxin in the cytosol. Ribonucleoside-diphosphate reductase (ADP) (EC 1.17.4.1), no gene assigned.
- ATP C10H12N5O13P3 + DADP C10H12N5O9P2 => ADP C10H12N5O10P2 + DATP C10H12N5O12P3 in the cytosol. Nucleoside-diphosphate kinase (ATP:dADP) (EC 2.7.4.6), no gene assigned.
- DATP C10H12N5O12P3 + H+ + H2O => DITP(4-) + Ammonium in the cytosol. DATP amine hydrolysis (spontaneous), no gene assigned.
- DITP(4-) + H2O => DIMP C10H12N4O7P + H+ + Diphosphate in the cytosol. Nucleoside triphosphate pyrophosphorylase (ditp) (EC 3.6.1.-, 3.6.1.66), no gene assigned.
- DIMP C10H12N4O7P + H2O => Deoxyinosine + Phosphate in the cytosol. 5'-nucleotidase (dIMP), no gene assigned.
- DATP C10H12N5O12P3 + H2O => DAMP C10H12N5O6P + H+ + Diphosphate in the cytosol. Nucleoside triphosphate pyrophosphorylase (datp) (EC 3.6.1.19, 3.6.1.9), no gene assigned.
- ATP C10H12N5O13P3 + DAMP C10H12N5O6P => ADP C10H12N5O10P2 + DADP C10H12N5O9P2 in the cytosol. Deoxyadenylate kinase (EC 2.7.4.11, 2.7.4.13, 2.7.4.3), no gene assigned.
- ADP C10H12N5O10P2 + DADP C10H12N5O9P2 => ATP C10H12N5O13P3 + DAMP C10H12N5O6P in the cytosol. Deoxyadenylate kinase (EC 2.7.4.11, 2.7.4.13, 2.7.4.3), no gene assigned.
- DAMP C10H12N5O6P + H2O => dad-2 + Phosphate in the cytosol. 5'-nucleotidase (dAMP) (EC 3.1.3.5, 3.1.3.89), no gene assigned.
- ADP C10H12N5O10P2 + DATP C10H12N5O12P3 => ATP C10H12N5O13P3 + DADP C10H12N5O9P2 in the cytosol. Nucleoside-diphosphate kinase (ATP:dADP) (EC 2.7.4.6), no gene assigned.
- ADP C10H12N5O10P2 + Glutaredoxin (reduced) => DADP C10H12N5O9P2 + Glutaredoxin (oxidized) + H2O in the cytosol. Ribonucleoside-diphosphate reductase (ADP) (glutaredoxin), no gene assigned.
- GDP C10H12N5O11P2 + Reduced thioredoxin => DGDP C10H12N5O10P2 + H2O + Oxidized thioredoxin in the cytosol. Ribonucleoside-diphosphate reductase (GDP) (EC 1.17.4.1), no gene assigned.
- ATP C10H12N5O13P3 + DGDP C10H12N5O10P2 => ADP C10H12N5O10P2 + DGTP C10H12N5O13P3 in the cytosol. Nucleoside-diphosphate kinase (ATP:dGDP) (EC 2.7.4.6), no gene assigned.
- DGTP C10H12N5O13P3 + H2O => DGMP C10H12N5O7P + H+ + Diphosphate in the cytosol. Nucleoside triphosphate pyrophosphorylase (dgtp) (EC 3.6.1.-, 3.6.1.19, 3.6.1.9), no gene assigned.
- ATP C10H12N5O13P3 + DGMP C10H12N5O7P => ADP C10H12N5O10P2 + DGDP C10H12N5O10P2 in the cytosol. Deoxyguanylate kinase (dGMP:ATP) (EC 2.7.4.12, 2.7.4.13, 2.7.4.8), no gene assigned.
- ADP C10H12N5O10P2 + DGDP C10H12N5O10P2 => ATP C10H12N5O13P3 + DGMP C10H12N5O7P in the cytosol. Deoxyguanylate kinase (dGMP:ATP) (EC 2.7.4.12, 2.7.4.13, 2.7.4.8), no gene assigned.
- DGMP C10H12N5O7P + H2O => Deoxyguanosine + Phosphate in the cytosol. 5'-nucleotidase (dGMP) (EC 3.1.3.5, 3.1.3.89), no gene assigned.
- DGTP C10H12N5O13P3 + H2O => Deoxyguanosine + Inorganic triphosphate in the cytosol. Nucleoside triphosphate tripolyhydrolase (EC 3.1.5.1), no gene assigned.
- ADP C10H12N5O10P2 + DGTP C10H12N5O13P3 => ATP C10H12N5O13P3 + DGDP C10H12N5O10P2 in the cytosol. Nucleoside-diphosphate kinase (ATP:dGDP) (EC 2.7.4.6), no gene assigned.
- GDP C10H12N5O11P2 + Glutaredoxin (reduced) => DGDP C10H12N5O10P2 + Glutaredoxin (oxidized) + H2O in the cytosol. Ribonucleoside-diphosphate reductase (GDP) (glutaredoxin), no gene assigned.
- ATP C10H12N5O13P3 + 2 Flavodoxin reduced + 2 H+ => DATP C10H12N5O12P3 + 2 Flavodoxin semi oxidized + H2O in the cytosol. Ribonucleoside-triphosphate reductase (ATP) (flavodoxin), no gene assigned.
- 2 Flavodoxin reduced + GTP C10H12N5O14P3 + 2 H+ => DGTP C10H12N5O13P3 + 2 Flavodoxin semi oxidized + H2O in the cytosol. Ribonucleoside-triphosphate reductase (GTP) (flavodoxin), no gene assigned.
- 2 ADP C10H12N5O10P2 => AMP C10H12N5O7P + ATP C10H12N5O13P3 in the cytosol. Adenylate kinase (EC 2.7.4.3), no gene assigned.
- ADP C10H12N5O10P2 + GDP C10H12N5O11P2 => AMP C10H12N5O7P + GTP C10H12N5O14P3 in the cytosol. Adentylate kinase (GTP) (EC 2.7.4.10, 2.7.4.4), no gene assigned.
- ADP C10H12N5O10P2 + GDP C10H12N5O11P2 => ATP C10H12N5O13P3 + GMP C10H12N5O8P in the cytosol. Guanylate kinase (GMP:ATP) (EC 2.7.4.8), no gene assigned.
- ADP C10H12N5O10P2 + GTP C10H12N5O14P3 => ATP C10H12N5O13P3 + GDP C10H12N5O11P2 in the cytosol. Nucleoside-diphosphate kinase (ATP:GDP) (EC 2.7.4.6), no gene assigned.
- CMP C9H12N3O8P + H2O => Cytosine + Alpha-D-Ribose 5-phosphate in the cytosol. CMP nucleosidase (EC 3.2.2.10), no gene assigned.
- Cytosine + H+ + H2O => Ammonium + Uracil in the cytosol. Cytosine deaminase (EC 3.5.4.1), no gene assigned.
- Cytidine + H+ + H2O => Ammonium + Uridine in the cytosol. Cytidine deaminase (EC 3.5.4.5), no gene assigned.
- Cytidine + GTP C10H12N5O14P3 => CMP C9H12N3O8P + GDP C10H12N5O11P2 + H+ in the cytosol. Cytidine kinase (GTP) (EC 2.7.1.213, 2.7.1.48), no gene assigned.
- ATP C10H12N5O13P3 + CMP C9H12N3O8P => ADP C10H12N5O10P2 + CDP C9H12N3O11P2 in the cytosol. Cytidylate kinase (CMP) (EC 2.7.4.14, 2.7.4.25), no gene assigned.
- ATP C10H12N5O13P3 + CDP C9H12N3O11P2 => ADP C10H12N5O10P2 + CTP C9H12N3O14P3 in the cytosol. Nucleoside-diphosphate kinase (ATP:CDP) (EC 2.7.4.6), no gene assigned.
- CTP C9H12N3O14P3 + H2O => CDP C9H12N3O11P2 + H+ + Phosphate in the cytosol. Nucleoside-triphosphatase (CTP) (EC 3.6.1.15, 3.6.1.5), no gene assigned.
- CDP C9H12N3O11P2 + Reduced thioredoxin => DCDP C9H12N3O10P2 + H2O + Oxidized thioredoxin in the cytosol. Ribonucleoside-diphosphate reductase (CDP) (EC 1.17.4.1), no gene assigned.
- ATP C10H12N5O13P3 + DCDP C9H12N3O10P2 => ADP C10H12N5O10P2 + DCTP C9H12N3O13P3 in the cytosol. Nucleoside-diphosphate kinase (ATP:dCDP) (EC 2.7.4.6), no gene assigned.
- DCTP C9H12N3O13P3 + H+ + H2O => DUTP C9H11N2O14P3 + Ammonium in the cytosol. DCTP deaminase (EC 3.5.4.13), no gene assigned.
- DCTP C9H12N3O13P3 + H2O => DCMP C9H12N3O7P + H+ + Diphosphate in the cytosol. Nucleoside triphosphate pyrophosphorylase (dctp) (EC 3.6.1.12, 3.6.1.65, 3.6.1.9), no gene assigned.
- ATP C10H12N5O13P3 + DCMP C9H12N3O7P => ADP C10H12N5O10P2 + DCDP C9H12N3O10P2 in the cytosol. Cytidylate kinase (dCMP) (EC 2.7.4.13, 2.7.4.14, 2.7.4.25), no gene assigned.
- ADP C10H12N5O10P2 + DCDP C9H12N3O10P2 => ATP C10H12N5O13P3 + DCMP C9H12N3O7P in the cytosol. Cytidylate kinase (dCMP) (EC 2.7.4.13, 2.7.4.14, 2.7.4.25), no gene assigned.
- DCMP C9H12N3O7P + H2O => Deoxycytidine + Phosphate in the cytosol. 5'-nucleotidase (dCMP) (EC 3.1.3.5, 3.1.3.89), no gene assigned.
- Deoxycytidine + H+ + H2O => Deoxyuridine + Ammonium in the cytosol. Deoxycytidine deaminase (EC 3.5.4.5), no gene assigned.
- ADP C10H12N5O10P2 + DCTP C9H12N3O13P3 => ATP C10H12N5O13P3 + DCDP C9H12N3O10P2 in the cytosol. Nucleoside-diphosphate kinase (ATP:dCDP) (EC 2.7.4.6), no gene assigned.
- CDP C9H12N3O11P2 + Glutaredoxin (reduced) => DCDP C9H12N3O10P2 + Glutaredoxin (oxidized) + H2O in the cytosol. Ribonucleoside-diphosphate reductase (CDP) (glutaredoxin), no gene assigned.
- ADP C10H12N5O10P2 + CDP C9H12N3O11P2 => ATP C10H12N5O13P3 + CMP C9H12N3O8P in the cytosol. Cytidylate kinase (CMP) (EC 2.7.4.14, 2.7.4.25), no gene assigned.
- CMP C9H12N3O8P + H2O => Cytidine + Phosphate in the cytosol. 5'-nucleotidase (CMP) (EC 3.1.3.5, 3.1.3.91), no gene assigned.
- CTP C9H12N3O14P3 + H2O => CMP C9H12N3O8P + H+ + Diphosphate in the cytosol. Nucleoside triphosphate pyrophosphorylase (ctp) (EC 3.6.1.65, 3.6.1.8, 3.6.1.9), no gene assigned.
- CTP C9H12N3O14P3 + 2 Flavodoxin reduced + 2 H+ => DCTP C9H12N3O13P3 + 2 Flavodoxin semi oxidized + H2O in the cytosol. Ribonucleoside-triphosphate reductase (CTP) (flavodoxin), no gene assigned.
- ADP C10H12N5O10P2 + CTP C9H12N3O14P3 => ATP C10H12N5O13P3 + CDP C9H12N3O11P2 in the cytosol. Nucleoside-diphosphate kinase (ATP:CDP) (EC 2.7.4.6), no gene assigned.
- ATP C10H12N5O13P3 + H+ + Nicotinate D-ribonucleotide => Deamino-NAD+ + Diphosphate in the cytosol. Nicotinate-nucleotide adenylyltransferase (EC 2.7.7.1, 2.7.7.18), no gene assigned.
- Deamino-NAD+ + Diphosphate => ATP C10H12N5O13P3 + H+ + Nicotinate D-ribonucleotide in the cytosol. Nicotinate-nucleotide adenylyltransferase (EC 2.7.7.1, 2.7.7.18), no gene assigned.

Subsystem: Nucleotide Salvage Pathway